Brassinosteroid biosynthesis in Halorhodospira halophila (strain DSM 244 / SL1)
Subsystem of Path2Models BMID000000141905, a genome-scale metabolic model of Halorhodospira halophila (strain DSM 244 / SL1). It holds 1 reaction and 2 genes.
The model assigns no subsystems; reactions are grouped by the KEGG pathway of their KEGG reaction, so a group may be only a fragment of its pathway. Arrows are two-way because the pipeline did not curate directions.

- H(+) + NADH(2-) + campest-4-en-3-one <-> campest-4-en-3beta-ol + NAD(+) in the intracellular. 3-beta-hydroxysteroid dehydrogenase (EC 1.1.1.-, 1.1.1.145), encoded by MetaCyc_GI3I_955_MONOMER or MetaCyc_GI3I_1686_MONOMER.

Genes: MetaCyc_GI3I_955_MONOMER, MetaCyc_GI3I_1686_MONOMER